A KEGG organism pathway
Organism: Flavobacterium psychrophilum JIP02/86 (Prokaryotes > Bacteria > Bacteroidota > Flavobacterium)
The steps and any description are KEGG's general ones. This genome's genes are matched to them by orthology.

[Genes]
- FP2115: Probable outer membrane efflux protein precursor [K12340]
- secDF (FP0529): Preprotein translocase SecD and SecF subunits [K12257]
- secE (FP1182): Preprotein translocase SecE subunit [K03073]
- secG (FP1983): Preprotein translocase SecG subunit [K03075]
- secY (FP1319): Preprotein translocase SecY subunit [K03076]
- yajC (FP0536): Preprotein translocase YajC subunit [K03210]
- oxaA (FP1900): Inner membrane protein OxaA [K03217]
- secA (FP0581): Preprotein translocase SecA subunit [K03070; EC 7.4.2.8]
- ftsY (FP1430): Cell division protein FtsY [K03110]
- ffh (FP1476): Signal recognition particle protein [K03106; EC 3.6.5.4]
- FP2484: Putative Sec-independent protein translocase (twin-arginine translocation protein) [K03116]
- FP2083: Putative Sec-independent protein translocase (twin-arginine translocation protein) [K03116]
- tatC (FP1235): Sec-independent protein secretion pathway component TatC [K03118]

Name of this pathway: Bacterial secretion system - Flavobacterium psychrophilum JIP02/86
KEGG pathway fps03070
Class: Environmental Information Processing > Membrane transport
